A KEGG organism pathway
Organism: Mycoplasmopsis columbinasalis (Prokaryotes > Bacteria > Mycoplasmatota > Mycoplasmopsis)
The steps and any description are KEGG's general ones. This genome's genes are matched to them by orthology.

Reaction sequence 1:
Step 1: Glycerone phosphate <=> D-Glyceraldehyde 3-phosphate. D-Glyceraldehyde 3-phosphate <=> Glycerone phosphate (R01015, EC 5.3.1.1). Catalysed by triosephosphate isomerase (TIM): tpiA (NCTC10184_00069).
Step 2: D-Glyceraldehyde 3-phosphate <=> 3-Phospho-D-glyceroyl phosphate. D-Glyceraldehyde 3-phosphate + Orthophosphate + NAD+ <=> 3-Phospho-D-glyceroyl phosphate + NADH + H+ (R01061, EC 1.2.1.12). Catalysed by glyceraldehyde 3-phosphate dehydrogenase (phosphorylating): gap (NCTC10184_00288).
Step 3: 3-Phospho-D-glyceroyl phosphate <=> 3-Phospho-D-glycerate. ATP + 3-Phospho-D-glycerate <=> ADP + 3-Phospho-D-glyceroyl phosphate (R01512, EC 2.7.2.3). Catalysed by phosphoglycerate kinase: pgk (NCTC10184_00583).
Step 4: 3-Phospho-D-glycerate <=> 2-Phospho-D-glycerate. 2-Phospho-D-glycerate <=> 3-Phospho-D-glycerate (R01518, EC 5.4.2.12). Catalysed by 2,3-bisphosphoglycerate-independent phosphoglycerate mutase: pgam (NCTC10184_00659).
Step 5: 2-Phospho-D-glycerate <=> Phosphoenolpyruvate. 2-Phospho-D-glycerate <=> Phosphoenolpyruvate + H2O (R00658, EC 4.2.1.11). Catalysed by enolase 1/2/3: eno (NCTC10184_00025).
Step 6: Phosphoenolpyruvate => Pyruvate. ATP + Pyruvate <=> ADP + Phosphoenolpyruvate (R00200, EC 2.7.1.40). Catalysed by pyruvate kinase: pyk (NCTC10184_00468).

Reaction sequence 2:
Step 1: Acetyl-CoA <=> Acetyl phosphate. Acetyl-CoA + Orthophosphate <=> CoA + Acetyl phosphate (R00230, EC 2.3.1.8). Catalysed by phosphate acetyltransferase: pta_1 (NCTC10184_00479), pta_2 (NCTC10184_00542).
Step 2: Acetyl phosphate <=> Acetate. ATP + Acetate <=> ADP + Acetyl phosphate (R00315, EC 2.7.2.1). Catalysed by acetate kinase: ackA (NCTC10184_00480), MCYN0802 (NCTC10184_00543).

Further reactions:
- D-Ribose 5-phosphate <=> D-Ribulose 5-phosphate (R01056, EC 5.3.1.6). Catalysed by ribose 5-phosphate isomerase B: rpiB (NCTC10184_00297).
- D-Xylulose 5-phosphate <=> D-Ribulose 5-phosphate. D-Ribulose 5-phosphate <=> D-Xylulose 5-phosphate (R01529, EC 5.1.3.1). Catalysed by ribulose-phosphate 3-epimerase: rpe (NCTC10184_00200).
- alpha-D-Glucose 6-phosphate <=> D-Fructose 6-phosphate (R13199, EC 5.3.1.9). Catalysed by glucose-6-phosphate isomerase: pgi (NCTC10184_00129).
- Glycine => L-Serine. 5,10-Methylenetetrahydrofolate + Glycine + H2O <=> Tetrahydrofolate + L-Serine (R00945, EC 2.1.2.1). Catalysed by glycine hydroxymethyltransferase: glyA (NCTC10184_00439).
- Glycine => Ammonia. Glycine + Tetrahydrofolate + NAD+ <=> 5,10-Methylenetetrahydrofolate + Ammonia + CO2 + NADH + H+ (R01221, EC 1.4.1.27). Catalysed by dihydrolipoyl dehydrogenase: pdhD (NCTC10184_00039).
- 10-Formyltetrahydrofolate => 5,10-Methenyltetrahydrofolate. 5,10-Methenyltetrahydrofolate + H2O <=> 10-Formyltetrahydrofolate + H+ (R01655, EC 3.5.4.9). Catalysed by methylenetetrahydrofolate dehydrogenase (NADP+) / methenyltetrahydrofolate cyclohydrolase: folD (NCTC10184_00475).
- 5,10-Methenyltetrahydrofolate => 5,10-Methylenetetrahydrofolate. 5,10-Methylenetetrahydrofolate + NADP+ <=> 5,10-Methenyltetrahydrofolate + NADPH (R01220, EC 1.5.1.5). Catalysed by methylenetetrahydrofolate dehydrogenase (NADP+) / methenyltetrahydrofolate cyclohydrolase: folD.
- Dihydrolipoylprotein => Lipoylprotein. Dihydrolipoylprotein + NAD+ <=> Lipoylprotein + NADH + H+ (R03815, EC 1.8.1.4). Catalysed by dihydrolipoyl dehydrogenase: pdhD.
- D-Ribose 5-phosphate <=> 5-Phospho-alpha-D-ribose 1-diphosphate. ATP + D-Ribose 5-phosphate <=> AMP + 5-Phospho-alpha-D-ribose 1-diphosphate (R01049, EC 2.7.6.1). Catalysed by ribose-phosphate pyrophosphokinase: prsA (NCTC10184_00239).
- Pyruvate => Acetyl-CoA. Pyruvate + CoA + NAD+ <=> Acetyl-CoA + CO2 + NADH + H+ (R00209, EC 1.2.1.104). Catalysed by pyruvate dehydrogenase E1 component subunit alpha: pdhA (NCTC10184_00540); pyruvate dehydrogenase E1 component subunit beta: pdhB (NCTC10184_00539); dihydrolipoyl dehydrogenase: pdhD; pyruvate dehydrogenase E2 component (dihydrolipoyllysine-residue acetyltransferase): pdhC_1 (NCTC10184_00097).
- 2-Oxoglutarate => Succinyl-CoA. 2-Oxoglutarate + CoA + NAD+ <=> Succinyl-CoA + CO2 + NADH + H+ (R08549, EC 1.2.1.105). Catalysed by dihydrolipoyl dehydrogenase: pdhD.
- alpha-D-Glucose 6-phosphate <=> beta-D-Fructose 6-phosphate (R02740, EC 5.3.1.9). Catalysed by glucose-6-phosphate isomerase: pgi.
- Ammonia => Carbamoyl phosphate. ATP + Ammonia + HCO3- <=> ADP + Carbamoyl phosphate + H2O (R00150, EC 2.7.2.2). Catalysed by carbamate kinase: arcC (NCTC10184_00592).

Name of this pathway: Carbon metabolism - Mycoplasmopsis columbinasalis
KEGG pathway mcob01200
Class: Pathway map

Carbon metabolism is the most basic aspect of life. This map presents an overall view of central carbon metabolism, where the number of carbons is shown for each compound denoted by a circle, excluding a cofactor (CoA, CoM, THF, or THMPT) that is replaced by an asterisk. The map contains carbon utilization pathways of glycolysis (map00010), pentose phosphate pathway (map00030), and citrate cycle (map00020), and six known carbon fixation pathways (map00710 and map00720) as well as some pathways of methane metabolism (map00680). The six carbon fixation pathways are: (1) reductive pentose phosphate cycle (Calvin cycle) in plants and cyanobacteria that perform oxygenic photosynthesis, (2) reductive citrate cycle in photosynthetic green sulfur bacteria and some chemolithoautotrophs, (3) 3-hydroxypropionate bi-cycle in photosynthetic green nonsulfur bacteria, two variants of 4-hydroxybutyrate pathways in Crenarchaeota called (4) hydroxypropionate-hydroxybutyrate cycle and (5) dicarboxylate-hydroxybutyrate cycle, and (6) reductive acetyl-CoA pathway in methanogenic bacteria.

Modules complete in this genome:
- Glycolysis, core module involving three-carbon compounds (M00002)
- PRPP biosynthesis, ribose-5P => PRPP (M00005)
- Phosphate acetyltransferase-acetate kinase pathway, acetyl-CoA => acetate (M00579)
- Pyruvate oxidation, pyruvate => acetyl-CoA (M00307)
